# Arginine and proline metabolism - Mycobacterium sp. djl-10
KEGG pathway myj00330
Organism: Mycobacterium sp. djl-10 (Prokaryotes > Bacteria > Actinomycetota > Mycobacterium)
Derived from the reference map by orthology, which does not show that the pathway is active here.
Class: Metabolism > Amino acid metabolism

Proline metabolism (module M00972, complete in this genome):
1) L-Ornithine <=> L-Glutamate 5-semialdehyde. L-Ornithine + 2-Oxoglutarate <=> L-Glutamate 5-semialdehyde + L-Glutamate (R00667, EC 2.6.1.13). Catalysed by ornithine--oxo-acid transaminase: BCA37_07630.
2) L-Glutamate 5-semialdehyde <=> (S)-1-Pyrroline-5-carboxylate. L-Glutamate 5-semialdehyde <=> (S)-1-Pyrroline-5-carboxylate + H2O (R03314). Non-enzymatic.
3) (S)-1-Pyrroline-5-carboxylate <=> L-Proline. L-Proline + NAD+ <=> (S)-1-Pyrroline-5-carboxylate + NADH + H+ (R01248, EC 1.5.1.2). Catalysed by pyrroline-5-carboxylate reductase: BCA37_06475. Alternatively: L-Proline + NADP+ <=> (S)-1-Pyrroline-5-carboxylate + NADPH + H+ (R01251, EC 1.5.1.2). Catalysed by pyrroline-5-carboxylate reductase: BCA37_06475.
4) L-Proline => (S)-1-Pyrroline-5-carboxylate. L-Proline + Quinone <=> (S)-1-Pyrroline-5-carboxylate + Hydroquinone (R01253, EC 1.5.5.2). Catalysed by proline dehydrogenase: BCA37_24130.

Proline biosynthesis, glutamate => proline (module M00015, complete in this genome):
1) L-Glutamate => L-Glutamyl 5-phosphate. ATP + L-Glutamate <=> ADP + L-Glutamyl 5-phosphate (R00239, EC 2.7.2.11). Catalysed by glutamate 5-kinase: BCA37_21775.
2) L-Glutamyl 5-phosphate => L-Glutamate 5-semialdehyde. L-Glutamate 5-semialdehyde + Orthophosphate + NADP+ <=> L-Glutamyl 5-phosphate + NADPH + H+ (R03313, EC 1.2.1.41). Catalysed by glutamate-5-semialdehyde dehydrogenase: BCA37_21720.
3) L-Glutamate 5-semialdehyde <=> (S)-1-Pyrroline-5-carboxylate. L-Glutamate 5-semialdehyde <=> (S)-1-Pyrroline-5-carboxylate + H2O (R03314). Non-enzymatic.
4) (S)-1-Pyrroline-5-carboxylate <=> L-Proline. Reaction R01251 (BCA37_06475), as in step 3 of module M00972.

Polyamine biosynthesis, arginine => agmatine => putrescine => spermidine (module M00133, partly present):
1) L-Arginine => Agmatine. L-Arginine <=> Agmatine + CO2 (R00566, EC 4.1.1.19). Catalysed by arginine decarboxylase: BCA37_13385.
2) Agmatine => Putrescine. Agmatine + H2O <=> Putrescine + Urea (R01157, EC 3.5.3.11). Catalysed by agmatinase: BCA37_15020.
3) New starting compound: S-Adenosyl-L-methionine => S-Adenosylmethioninamine. Reaction R00178. No gene is listed for this step.
4) S-Adenosylmethioninamine + Putrescine => Spermidine. Reaction R01920. No gene is listed for this step.

GABA biosynthesis, eukaryotes, putrescine => GABA (module M00135, partly present):
1) Putrescine => N-Acetylputrescine. Reaction R01156. No gene is listed for this step.
2) N-Acetylputrescine => N4-Acetylaminobutanal. N-Acetylputrescine + H2O + Oxygen <=> N4-Acetylaminobutanal + Ammonia + Hydrogen peroxide (R04025, EC 1.4.3.4). Catalysed by monoamine oxidase: BCA37_01240, BCA37_03035, BCA37_10245, BCA37_21575.
3) N4-Acetylaminobutanal => 4-Acetamidobutanoate. N4-Acetylaminobutanal + NAD+ + H2O <=> 4-Acetamidobutanoate + NADH + H+ (R05050, EC 1.2.1.3). Catalysed by aldehyde dehydrogenase (NAD+): BCA37_03440, BCA37_04795, BCA37_27390, BCA37_27900.
4) 4-Acetamidobutanoate => 4-Aminobutanoate. Reaction R01987. No gene is listed for this step.

Further reactions:
- L-Glutamate 5-semialdehyde => L-Glutamate. L-Glutamate 5-semialdehyde + NADP+ + H2O <=> L-Glutamate + NADPH + H+ (R13148, EC 1.2.1.88). Catalysed by 1-pyrroline-5-carboxylate dehydrogenase: BCA37_24135.
- L-Arginine => L-Ornithine. L-Arginine + 2 H2O <=> L-Ornithine + CO2 + 2 Ammonia (R13308, EC 3.5.3.27). Catalysed by arginine dihydrolase: BCA37_07635.
- 4-Guanidinobutanamide => 4-Guanidinobutanoate. 4-Guanidinobutanamide + H2O <=> 4-Guanidinobutanoate + Ammonia (R03180, EC 3.5.1.4). Catalysed by amidase: BCA37_10280, BCA37_12350, BCA37_15850, BCA37_23710.
- 4-Aminobutyraldehyde => 4-Aminobutanoate. 4-Aminobutyraldehyde + NADP+ + H2O <=> 4-Aminobutanoate + NADPH + H+ (R01986, EC 1.2.1.3). Catalysed by aldehyde dehydrogenase (NAD+): BCA37_03440, BCA37_04795, BCA37_27390, BCA37_27900.
- 4-Aminobutyraldehyde => 4-Aminobutanoate. 4-Aminobutyraldehyde + NAD+ + H2O <=> 4-Aminobutanoate + NADH + H+ (R02549, EC 1.2.1.19, 1.2.1.3). Catalysed by aldehyde dehydrogenase (NAD+): BCA37_03440, BCA37_04795, BCA37_27390, BCA37_27900; aminobutyraldehyde dehydrogenase: BCA37_26055, BCA37_29890.
- Creatinine <=> Creatine. Creatinine + H2O <=> Creatine (R01884, EC 3.5.2.10). Catalysed by creatinine amidohydrolase: BCA37_20655.
- Creatinine => N-Methylhydantoin. Creatinine + H2O <=> N-Methylhydantoin + Ammonia (R02922, EC 3.5.4.21). Catalysed by cytosine/creatinine deaminase: BCA37_22150.
- N-Methylhydantoin <=> N-Carbamoylsarcosine. ATP + N-Methylhydantoin + 2 H2O <=> ADP + Orthophosphate + N-Carbamoylsarcosine (R03187, EC 3.5.2.14). Catalysed by N-methylhydantoinase A: BCA37_24840, BCA37_29545; N-methylhydantoinase B: BCA37_24835, BCA37_29540.
- L-Glutamate 5-semialdehyde => L-Glutamate. L-Glutamate 5-semialdehyde + NAD+ + H2O <=> L-Glutamate + NADH + H+ (R00245, EC 1.2.1.88). Catalysed by 1-pyrroline-5-carboxylate dehydrogenase: BCA37_24135.
- (S)-1-Pyrroline-5-carboxylate => L-Glutamate. (S)-1-Pyrroline-5-carboxylate + NAD+ + 2 H2O <=> L-Glutamate + NADH + H+ (R00707, EC 1.2.1.88). Catalysed by 1-pyrroline-5-carboxylate dehydrogenase: BCA37_24135.
- L-1-Pyrroline-3-hydroxy-5-carboxylate => Hydroxyproline. Hydroxyproline + NAD+ <=> L-1-Pyrroline-3-hydroxy-5-carboxylate + NADH + H+ (R03291, EC 1.5.1.2). Catalysed by pyrroline-5-carboxylate reductase: BCA37_06475.
- L-1-Pyrroline-3-hydroxy-5-carboxylate => Hydroxyproline. Hydroxyproline + NADP+ <=> L-1-Pyrroline-3-hydroxy-5-carboxylate + NADPH + H+ (R03293, EC 1.5.1.2). Catalysed by pyrroline-5-carboxylate reductase: BCA37_06475.
- L-4-Hydroxyglutamate semialdehyde => L-erythro-4-Hydroxyglutamate. L-erythro-4-Hydroxyglutamate + NADH + H+ <=> L-4-Hydroxyglutamate semialdehyde + NAD+ + H2O (R05051, EC 1.2.1.88). Catalysed by 1-pyrroline-5-carboxylate dehydrogenase: BCA37_24135.
- L-1-Pyrroline-3-hydroxy-5-carboxylate => L-erythro-4-Hydroxyglutamate. L-1-Pyrroline-3-hydroxy-5-carboxylate + NAD+ + 2 H2O <=> L-erythro-4-Hydroxyglutamate + NADH + H+ (R04444, EC 1.2.1.88). Catalysed by 1-pyrroline-5-carboxylate dehydrogenase: BCA37_24135.
- L-1-Pyrroline-3-hydroxy-5-carboxylate => L-erythro-4-Hydroxyglutamate. L-1-Pyrroline-3-hydroxy-5-carboxylate + NADP+ + 2 H2O <=> L-erythro-4-Hydroxyglutamate + NADPH + H+ (R04445, EC 1.2.1.88). Catalysed by 1-pyrroline-5-carboxylate dehydrogenase: BCA37_24135.

Other genes on the map:
- BCA37_17150: guanidinobutyrase / D-arginase [K25365; EC 3.5.3.7, 3.5.3.10]
- BCA37_22860: guanidinobutyrase / D-arginase [K25365; EC 3.5.3.7, 3.5.3.10]
- BCA37_29105: guanidinobutyrase / D-arginase [K25365; EC 3.5.3.7, 3.5.3.10]

Compounds on the reference map, across all species:
Peptide; S-Adenosyl-L-methionine; Pyruvate; L-Glutamate; Glyoxylate; L-Arginine; L-Ornithine; Urea; Putrescine; L-Proline; Agmatine; Sarcosine; p-Coumaroyl-CoA; Creatine; Spermidine; 4-Aminobutanoate; Feruloyl-CoA; 5-Aminopentanoate; N-Carbamoylputrescine; L-Aspartate 4-semialdehyde; Nitric oxide; 4-Aminobutyraldehyde; Guanidinoacetate; Spermine; D-Proline; Creatinine; Homocarnosine; 1,3-Diaminopropane; 4-Guanidinobutanoate; N-Carbamoylsarcosine; 5-Amino-2-oxopentanoic acid; S-Adenosylmethioninamine; Hydroxyproline; L-Glutamate 5-semialdehyde; N-Acetyl-L-glutamate 5-semialdehyde; Nopaline; Phosphocreatine; N-Methylhydantoin; 4-Guanidinobutanal; N-Acetylputrescine; 4-Acetamidobutanoate; 4-Guanidinobutanamide; Phosphoguanidinoacetate; L-Glutamyl 5-phosphate; N2-Succinyl-L-arginine; Norspermidine; N2-Succinyl-L-ornithine; 1-Pyrroline-2-carboxylate; 5-Guanidino-2-oxopentanoate; (S)-1-Pyrroline-5-carboxylate; Octopine; L-1-Pyrroline-3-hydroxy-5-carboxylate; trans-3-Hydroxy-L-proline; N-Succinyl-L-glutamate; N-Succinyl-L-glutamate 5-semialdehyde; N(omega)-Hydroxyarginine; N4-Acetylaminobutanal; L-4-Hydroxyglutamate semialdehyde; L-Arginine phosphate; (4R)-4-Hydroxy-2-oxoglutarate; L-erythro-4-Hydroxyglutamate; Feruloylputrescine; gamma-L-Glutamylputrescine; gamma-Glutamyl-gamma-aminobutyraldehyde; 4-(L-gamma-Glutamylamino)butanoate; Carboxyspermidine; Carboxynorspermidine; p-Coumaroylputrescine; cis-3-Hydroxy-L-proline; N1-(3-Aminopropyl)agmatine; N1-[(S)-3-amino-3-carboxypropyl]agmatine

Modules complete in this genome:
- Proline biosynthesis, glutamate => proline (M00015)
- Proline degradation, proline => glutamate (M00970)
- Proline metabolism (M00972)

Related pathways:
- Citrate cycle (TCA cycle); Arginine biosynthesis; Alanine, aspartate and glutamate metabolism; Glycine, serine and threonine metabolism; Cysteine and methionine metabolism; Lysine degradation; beta-Alanine metabolism; D-Amino acid metabolism; Glutathione metabolism; Glyoxylate and dicarboxylate metabolism; Butanoate metabolism; Pantothenate and CoA biosynthesis
